Pyruvate metabolism in an organism or community that the file does not name
Subsystem of 32194617_MC_GEM (izzymgm/SBMLfiles_kbase), a genome-scale metabolic model of an organism or community that the file does not name. It holds 6 reactions and 7 genes.
The model file names no subsystems; reactions are grouped by the subsystem or pathway that their identifiers have in BiGG, VMH, KEGG or MetaCyc, so a group may be only a fragment of its pathway.

- CoA + Pyruvate ⇌ Acetyl-CoA + Formate in the cytosol. Pyruvate formate lyase (EC 2.3.1.54), encoded by SK141_RS08070.
- Acetyl-CoA + Phosphate ⇌ Acetyl phosphate + CoA in the cytosol. Phosphotransacetylase (EC 2.3.1.8), encoded by SK141_RS04020.
- Acetate + ATP ⇌ Acetyl phosphate + ADP in the cytosol. Acetate kinase (EC 2.7.2.1, 2.7.2.15), encoded by SK141_RS00835.
- Acetaldehyde + CoA + NAD+ ⇌ Acetyl-CoA + H+ + NADH in the cytosol. Acetaldehyde dehydrogenase (acetylating) (EC 1.2.1.10), encoded by SK141_RS00880.
- H2O + H+ + 1.5 O2 + Phosphate + Pyruvate → Acetyl phosphate + CO2 + 2 Hydrogen peroxide in the cytosol. Pyruvate Oxidase (2), encoded by SK141_RS02165.
- Ethanol + NAD+ ⇌ Acetaldehyde + H+ + NADH in the cytosol. Alcohol dehydrogenase (ethanol) (EC 1.1.1.1, 1.1.1.71), encoded by SK141_RS02400 or SK141_RS07005 or SK141_RS00880.